AGORA2 Citrobacter freundii ATCC 8090: Arginine and proline metabolism
Organism: Citrobacter freundii ATCC 8090
38 reactions and 53 genes.

reaction | equation | compartment | EC | gene rule | PMID
1-Pyrroline-4-hydroxy-2-carboxylate aminohydrolase (decyclizing) | 1-Pyrroline-4-hydroxy-2-carboxylate + H2O + H+ ⇌ 2,5-Dioxopentanoate + Ammonium | cytosol | 3.5.4.22 | g.23271.CDS.547 | -
5-deoxyadenosine nuclosidase | 5-Deoxyadenosine + H2O → 5-deoxyribose + Adenine | cytosol | - | - | -
Trans-aconitate methyltransferase | trans-Aconitate + S-Adenosyl-L-methionine → E-3-carboxy-2-pentenedioate 6-methyl ester + S-Adenosyl-L-homocysteine | cytosol | 2.1.1.144 | g.23271.CDS.411 | -
acetylornithine transaminase | N(2)-acetyl-L-ornithine + 2-Oxoglutarate ⇌ 2-acetamido-5-oxopentanoate + L-glutamate | cytosol | 2.6.1.11 | 1006003.3.peg.1745 | -
glutamate 5-kinase | ATP + L-glutamate → ADP + L-Glutamate 5-phosphate | cytosol | 2.7.2.11 | 1006003.3.peg.2288 | -
Glutamate-5-semialdehyde dehydrogenase, reversible | L-Glutamate 5-phosphate + H+ + NADPH ⇌ L-Glutamate 5-semialdehyde + NADP+ + phosphate | cytosol | 1.2.1.41 | 1006003.3.peg.2287 | -
ornithine transacetylase | N(2)-acetyl-L-ornithine + L-glutamate ⇌ N-acetyl-L-glutamate(2-) + Ornithine | cytosol | 2.3.1.35 | 1006003.3.peg.2957 or 1006003.3.peg.3519 | -
acetylglutamate kinase | N-acetyl-L-glutamate(2-) + ATP → N-acetyl-L-gamma-glutamyl phosphate(3-) + ADP | cytosol | 2.7.2.8 | 1006003.3.peg.3521 | -
putative succinylornthine synthesis (hypothetical reaction) | Ornithine + Succinate → H2O + N2-Succinyl-L-ornithine | cytosol | - | - | -
Succinylornithine transaminase | 2-Oxoglutarate + N2-Succinyl-L-ornithine → L-glutamate + N2-Succinyl-L-glutamate 5-semialdehyde | cytosol | 2.6.1.81 | g.23271.CDS.3122 | -
Succinylglutamic semialdehyde dehydrogenase | H2O + NAD+ + N2-Succinyl-L-glutamate 5-semialdehyde → 2 H+ + NADH + N2-Succinyl-L-glutamate | cytosol | 1.2.1.71 | g.23271.CDS.3540 | -
Succinylglutamate desuccinylase | H2O + N2-Succinyl-L-glutamate → L-glutamate + Succinate | cytosol | 3.5.1.96 | ((g.23271.CDS.3397)) or ((g.23271.CDS.3397)) | -
Adenosylmethionine Decarboxylase | S-Adenosyl-L-methionine + H+ ⇌ S-Adenosylmethioninamine + CO2 | cytosol | 4.1.1.50 | - | -
allophanate hydrolase | Allophanate + H2O + 3 H+ → 2 CO2 + 2 Ammonium | cytosol | 3.5.1.54 | (g.23271.CDS.828) and (g.23271.CDS.758) | -
Arginine deiminase | L-arginine + H2O → L-citrulline + Ammonium | cytosol | 3.5.3.6 | ((g.23271.CDS.2688)) or ((g.23271.CDS.2688)) | -
arginine decarboxylase | L-arginine + H+ → agmatinium(2+) + CO2 | cytosol | 4.1.1.19 | ((g.23271.CDS.3949)) or ((g.23271.CDS.1569)) | -
Agmantine deiminase | agmatinium(2+) + H2O → N-Carbamoylputrescine + Ammonium | cytosol | 3.5.3.12 | g.23271.CDS.2656 | -
agmatinase | agmatinium(2+) + H2O → Putrescine + Urea | cytosol | 3.5.3.11 | g.23271.CDS.1424 | -
Putrescine Transaminase | 2-Oxoglutarate + Putrescine → 4-Aminobutanal + L-glutamate | cytosol | 2.6.1.29 | g.23271.CDS.4590 | -
urease | H2O + 2 H+ + Urea → CO2 + 2 Ammonium | cytosol | 3.5.1.5 | ((g.23271.CDS.1501) and (g.23271.CDS.1352) and (g.23271.CDS.1079)) or ((g.23271.CDS.1111) and (g.23271.CDS.1495) and (g.23271.CDS.1833) and (g.23271.CDS.1228)) | -
Arginine succinyltransferase | L-arginine + Succinyl-CoA → CoA + H+ + N2-Succinyl-L-arginine | cytosol | 2.3.1.109 | g.23271.CDS.3669 | -
Succinylarginine dihydrolase | 2 H2O + 2 H+ + N2-Succinyl-L-arginine → CO2 + 2 Ammonium + N2-Succinyl-L-ornithine | cytosol | 2.6.1.69 | ((g.23271.CDS.3470)) or ((g.23271.CDS.2688)) | -
Carbamate kinase | ATP + CO2 + Ammonium ⇌ ADP + Carbamoyl phosphate + 2 H+ | cytosol | 2.7.2.2 | g.23271.CDS.827 or g.23271.CDS.3714 or g.23271.CDS.2527 | -
N-acetylornithine carbamoyltransferase | N(2)-acetyl-L-ornithine + Carbamoyl phosphate → N-Acetyl-L-citrulline + phosphate | cytosol | 2.1.3.9 | 1006003.3.peg.2868 or 1006003.3.peg.2872 | -
L-Erythro-4-Hydroxyglutamate:2-Oxoglutarate Aminotransferase | 2-Oxoglutarate + erythro-4-hydroxy-L-glutamate(1-) → 4-hydroxy-2-oxoglutarate(2-) + L-glutamate | cytosol | 2.6.1.1 | g.23271.CDS.3359 or g.23271.CDS.175 or g.23271.CDS.1377 or g.23271.CDS.152 or g.23271.CDS.2896 or g.23271.CDS.2903 or g.23271.CDS.557 or g.23271.CDS.2514 | -
2-dehydro-3-deoxy-phosphogluconate aldolase | 4-hydroxy-2-oxoglutarate(2-) ⇌ glyoxylate + Pyruvate | cytosol | 4.1.2.14 | ((g.23271.CDS.4517 or g.23271.CDS.3488) and (g.23271.CDS.4517)) or ((g.23271.CDS.4517 or g.23271.CDS.3488)) | -
gamma-glutamyl-gamma aminobutyric acid dehydrogenase | gamma-glutamyl-gamma-butyraldehyde + H2O + NADP+ ⇌ gamma-glutamyl-gamma aminobutyric acid + 2 H+ + NADPH | cytosol | 1.2.1.- | ((g.23271.CDS.2298)) or ((g.23271.CDS.2309 or g.23271.CDS.1071)) | -
Gamma-glutamyl-gamma aminobutyric acid dehydrogenase, NAD | gamma-glutamyl-gamma-butyraldehyde + H2O + NAD+ ⇌ gamma-glutamyl-gamma aminobutyric acid + 2 H+ + NADH | cytosol | 1.2.1.- | ((g.23271.CDS.2298)) or ((g.23271.CDS.2309 or g.23271.CDS.1071)) | -
methylthioadenosine nucleosidase | 5-Methylthioadenosine + H2O → 5-Methylthio-D-ribose + Adenine | cytosol | 3.2.2.16 | (g.23271.CDS.1712) and (g.23271.CDS.1712) | -
L-ProlineNADP+ 5-oxidoreductase | NADP+ + L-proline ⇌ 1-Pyrroline-5-carboxylate + 2 H+ + NADPH | cytosol | 1.5.1.2 | 1006003.3.peg.415 | -
L-ProlineNAD+ 5-Oxidoreductase | NAD+ + L-proline → 1-Pyrroline-5-carboxylate + 2 H+ + NADH | cytosol | 1.5.1.2, 1.5.99.8 | g.23271.CDS.616 | -
Proline Dehydrogenase | FAD + L-proline → 1-Pyrroline-5-carboxylate + FADH2 + H+ | cytosol | 1.5.-.-, 1.5.99.8 | g.23271.CDS.29 | -
Proline dehydrogenase (trans-4-Hydroxy-L-proline) | trans-4-hydroxy-L-proline + FAD ⇌ L-1-Pyrroline-3-hydroxy-5-carboxylate + FADH2 + H+ | cytosol | 1.5.99.8 | g.23271.CDS.29 | -
N-succinyl-L-citrulline desuccinylase (spontaneous) | H2O + N-succinyl-L-citrulline → L-citrulline + H+ + Succinate | cytosol | - | - | -
Glutathionylspermidine amidase | Glutathionylspermidine + H2O → Reduced glutathione + Spermidine | cytosol | 3.5.1.78 | ((g.23271.CDS.1398)) or ((g.23271.CDS.2271)) | -
Glutathionylspermidine synthetase | ATP + Reduced glutathione + Spermidine → ADP + Glutathionylspermidine + H+ + phosphate | cytosol | 6.3.1.8 | g.23271.CDS.1398 | -
Spermidine acetyltransferase | Acetyl-CoA + Spermidine → N(1)-acetylspermidinium(2+) + CoA + H+ | cytosol | 2.3.1.57 | g.23271.CDS.80 | -
Spermidine acetyltransferase (N8) | Acetyl-CoA + Spermidine → CoA + H+ + N(8)-acetylspermidinium(2+) | cytosol | 2.3.1.57, 2.6.1.29 | g.23271.CDS.80 | -

Genes: g.23271.CDS.547, 1006003.3.peg.3521, 1006003.3.peg.2868, 1006003.3.peg.2872, g.23271.CDS.411, 1006003.3.peg.1745, g.23271.CDS.2656, g.23271.CDS.1424, g.23271.CDS.828, g.23271.CDS.758, g.23271.CDS.2688, g.23271.CDS.3949, g.23271.CDS.1569, g.23271.CDS.3669, g.23271.CDS.827, g.23271.CDS.3714, g.23271.CDS.2527, g.23271.CDS.4517, g.23271.CDS.3488, g.23271.CDS.3359, g.23271.CDS.175, g.23271.CDS.1377, g.23271.CDS.152, g.23271.CDS.2896, g.23271.CDS.2903, g.23271.CDS.557, g.23271.CDS.2514, 1006003.3.peg.2287, g.23271.CDS.2298, g.23271.CDS.2309, g.23271.CDS.1071, 1006003.3.peg.2288, g.23271.CDS.1398, g.23271.CDS.2271, g.23271.CDS.1712, 1006003.3.peg.2957, 1006003.3.peg.3519, 1006003.3.peg.415, g.23271.CDS.616, g.23271.CDS.29, g.23271.CDS.4590, g.23271.CDS.3470, g.23271.CDS.3397, g.23271.CDS.3540, g.23271.CDS.3122, g.23271.CDS.80, g.23271.CDS.1501, g.23271.CDS.1352, g.23271.CDS.1079, g.23271.CDS.1111, g.23271.CDS.1495, g.23271.CDS.1833, g.23271.CDS.1228